One subsystem of gapfilled (petemeng/metagenomics-best-practices), a genome-scale metabolic model of an organism or community that the file does not name: 15 reactions and 15 genes.
The model file names no subsystems; reactions are grouped by the subsystem or pathway that their identifiers have in BiGG, VMH, KEGG or MetaCyc, so a group may be only a fragment of its pathway.

reaction | equation | compartment | EC | gene rule | PMID
Dihydroxy-acid dehydratase (2,3-dihydroxy-3-methylbutanoate) | (R)-2,3-Dihydroxy-3-methylbutanoate → 3-Methyl-2-oxobutanoate + H2O | cytosol | 4.2.1.9 | SGB_016__k141_15349_7 | -
2-isopropylmalate synthase | 3-Methyl-2-oxobutanoate + Acetyl-CoA + H2O → 3-Carboxy-3-hydroxy-4-methylpentanoate + Coenzyme A + H+ | cytosol | 2.3.3.13 | SGB_016__k141_12280_12 or SGB_016__k141_12280_14 | -
2-isopropylmalate hydratase | 2-Isopropylmaleate + H2O ⇌ 3-Carboxy-3-hydroxy-4-methylpentanoate | cytosol | 4.2.1.33 | SGB_016__k141_27877_25 and SGB_016__k141_27877_26 | -
Valine transaminase | 2-Oxoglutarate + L-Valine ⇌ 3-Methyl-2-oxobutanoate + L-Glutamate | cytosol | 2.6.1.42, 2.6.1.6 | SGB_016__k141_15349_6 or SGB_016__k141_53805_18 | -
Valine-pyruvate aminotransferase | 3-Methyl-2-oxobutanoate + L-Alanine ⇌ Pyruvate + L-Valine | cytosol | 2.6.1.66 | SGB_016__k141_25469_39 | -
2-aceto-2-hydroxybutanoate synthase | 2-Oxobutanoate + H+ + Pyruvate → (S)-2-Aceto-2-hydroxybutanoate + CO2 | cytosol | 2.2.1.6 | SGB_016__k141_12280_10 or SGB_016__k141_12280_9 or SGB_016__k141_14549_90 or SGB_016__k141_15349_8 or (SGB_016__k141_12280_10 and SGB_016__k141_12280_9) or (SGB_016__k141_12280_10 and SGB_016__k141_15349_8) or (SGB_016__k141_14549_90 and SGB_016__k141_15349_8) | -
Ketol-acid reductoisomerase (2-Acetolactate) | (S)-2-Aceto-2-hydroxybutanoate + H+ + Nicotinamide adenine dinucleotide phosphate - reduced ⇌ (R)-2,3-Dihydroxy-3-methylpentanoate + Nicotinamide adenine dinucleotide phosphate | cytosol | 1.1.1.86 | SGB_016__k141_12280_11 | -
Dihydroxy-acid dehydratase (2,3-dihydroxy-3-methylpentanoate) | (R)-2,3-Dihydroxy-3-methylpentanoate → (S)-3-Methyl-2-oxopentanoate + H2O | cytosol | 4.2.1.9 | SGB_016__k141_15349_7 | -
Isoleucine transaminase | 2-Oxoglutarate + L-Isoleucine ⇌ (S)-3-Methyl-2-oxopentanoate + L-Glutamate | cytosol | 2.6.1.42 | SGB_016__k141_15349_6 | -
Leucine transaminase | 2-Oxoglutarate + L-Leucine ⇌ 4-Methyl-2-oxopentanoate + L-Glutamate | cytosol | 2.6.1.42, 2.6.1.6, 2.6.1.67 | SGB_016__k141_15349_6 or SGB_016__k141_53805_18 | -
Acetolactate synthase | H+ + 2 Pyruvate → (S)-2-Acetolactate + CO2 | cytosol | 2.2.1.6 | SGB_016__k141_12280_10 or SGB_016__k141_12280_9 or SGB_016__k141_14549_90 or SGB_016__k141_15349_8 or (SGB_016__k141_12280_10 and SGB_016__k141_15349_8) or (SGB_016__k141_14549_90 and SGB_016__k141_15349_8) | -
Ketol-acid reductoisomerase (2,3-dihydroxy-3-methylbutanoate) | (R)-2,3-Dihydroxy-3-methylbutanoate + Nicotinamide adenine dinucleotide phosphate ⇌ (S)-2-Acetolactate + H+ + Nicotinamide adenine dinucleotide phosphate - reduced | cytosol | 1.1.1.383, 1.1.1.86 | SGB_016__k141_12280_11 | -
3-isopropylmalate dehydrogenase | 3-Carboxy-2-hydroxy-4-methylpentanoate + Nicotinamide adenine dinucleotide → 3-Carboxy-4-methyl-2-oxopentanoate + H+ + Nicotinamide adenine dinucleotide - reduced | cytosol | 1.1.1.85 | SGB_016__k141_27877_27 or SGB_016__k141_53805_40 | -
2-Oxo-4-methyl-3-carboxypentanoate decarboxylation | 3-Carboxy-4-methyl-2-oxopentanoate + H+ → 4-Methyl-2-oxopentanoate + CO2 | cytosol | 1.1.1.85 | SGB_016__k141_27877_27 or SGB_016__k141_53805_40 (can also be spontaneous) | -
3-isopropylmalate dehydratase | 3-Carboxy-2-hydroxy-4-methylpentanoate ⇌ 2-Isopropylmaleate + H2O | cytosol | 4.2.1.33 | SGB_016__k141_27877_25 and SGB_016__k141_27877_26 | -

Genes: SGB_016__k141_12280_10, SGB_016__k141_12280_9, SGB_016__k141_14549_90, SGB_016__k141_15349_8, SGB_016__k141_15349_7, SGB_016__k141_15349_6, SGB_016__k141_27877_27, SGB_016__k141_53805_40, SGB_016__k141_27877_25, SGB_016__k141_27877_26, SGB_016__k141_12280_12, SGB_016__k141_12280_14, SGB_016__k141_12280_11, SGB_016__k141_53805_18, SGB_016__k141_25469_39

Subsystem: Valine, leucine, and isoleucine metabolism